Sulfur metabolism in Brumicola nitratireducens FR1064
Subsystem of KBase model GCF_000226565.1, a genome-scale metabolic model of Brumicola nitratireducens FR1064. It holds 4 reactions and 4 genes.
The model file names no subsystems; reactions are grouped by the subsystem or pathway that their identifiers have in BiGG, VMH, KEGG or MetaCyc, so a group may be only a fragment of its pathway.

1. AMP,sulfite:thioredoxin-disulfide oxidoreductase(adenosine-5'-phosphosulfate-forming), EC 1.8.4.10
   APS + trdrd → AMP + H+ + Sulfite + trdox  (cytosol)
   Genes: GNIT_RS03900

2. thiosulfate:cyanide sulfurtranserase, EC 2.8.1.1
   HCN + H2S2O3 ⇌ H+ + Sulfite + Thiocyanate  (cytosol)
   Genes: GNIT_RS00310

3. hydrogen-sulfide:NADP+ oxidoreductase, EC 1.8.1.2, 1.8.2.2
   3 H2O + 3 NADP + H2S ⇌ 3 NADPH + 3 H+ + Sulfite  (cytosol)
   Genes: GNIT_RS03895 and GNIT_RS03890

4. adenosine 3',5'-bisphosphate,sulfite:oxidized-thioredoxin oxidoreductase (3'-phosphoadenosine-5'-phosphosulfate -forming), EC 1.8.4.8
   3-phosphoadenylylsulfate + trdrd → Adenosine 3-5-bisphosphate + H+ + Sulfite + trdox  (cytosol)
   Genes: GNIT_RS03900

Genes: GNIT_RS03900, GNIT_RS00310, GNIT_RS03895, GNIT_RS03890